Path2Models BMID000000142227: One carbon pool by folate
Organism: Salmonella enterica subsp. enterica serovar Javiana str. CFSAN001992
27 reactions and 25 genes.
The model assigns no subsystems; reactions are grouped by the KEGG pathway of their KEGG reaction, so a group may be only a fragment of its pathway. Arrows are two-way because the pipeline did not curate directions.

1. 5,10-Methylenetetrahydrofolate:dUMP C-methyltransferase, EC 2.1.1.45
   (6R)-5,10-methylenetetrahydrofolate + dUMP <-> dTMP + dihydrofolate(2-)  (intracellular)
   Genes: CFSAN001992_18565 or MetaCyc_GH9O_3723_MONOMER

2. 5,6,7,8-tetrahydrofolate:NAD+ oxidoreductase, EC 1.5.1.3
   H(+) + NADH(2-) + dihydrofolate(2-) <-> (6S)-5,6,7,8-tetrahydrofolate + NAD(+)  (intracellular)
   Genes: CFSAN001992_10590

3. dihydrofolate:NAD+ oxidoreductase, EC 1.5.1.3
   H(+) + NADH(2-) + folate <-> dihydrofolate(2-) + NAD(+)  (intracellular)
   Genes: CFSAN001992_10590

4. 5,6,7,8-tetrahydrofolate:NADP+ oxidoreductase, EC 1.5.1.3
   H(+) + dihydrofolate(2-) + NADPH <-> NADP(+) + (6S)-5,6,7,8-tetrahydrofolate  (intracellular)
   Genes: CFSAN001992_10590 or MetaCyc_GH9O_111_MONOMER

5. dihydrofolate:NADP+ oxidoreductase, EC 1.5.1.3
   H(+) + NADPH + folate <-> dihydrofolate(2-) + NADP(+)  (intracellular)
   Genes: CFSAN001992_10590

6. 5-methyltetrahydrofolate:NADP+ oxidoreductase, EC 1.5.1.20, 1.7.99.5
   H(+) + (6R)-5,10-methylenetetrahydrofolate + NADPH <-> 5-methyltetrahydrofolate(2-) + NADP(+)  (intracellular)
   Genes: CFSAN001992_13155

7. 5-Methyltetrahydrofolate:L-homocysteine S-methyltransferase, EC 2.1.1.13, 2.1.1.14
   L-methionine zwitterion + (6S)-5,6,7,8-tetrahydrofolate <-> homocysteine zwitterion + 5-methyltetrahydrofolate(2-)  (intracellular)
   Genes: CFSAN001992_12840 or CFSAN001992_13860 or MetaCyc_GH9O_5171_MONOMER

8. 5-methyltetrahydrofolate:NAD+ oxidoreductase, EC 1.5.1.20
   H(+) + NADH(2-) + (6R)-5,10-methylenetetrahydrofolate <-> 5-methyltetrahydrofolate(2-) + NAD(+)  (intracellular)
   Genes: CFSAN001992_13155 or MetaCyc_GH9O_5077_MONOMER

9. 5-methyltetrahydrofolate:ferredoxin oxidoreductase, EC 1.5.7.1
   2 H(+) + 2 reduced ferredoxin + (6R)-5,10-methylenetetrahydrofolate <-> 2 oxidized ferredoxin + 5-methyltetrahydrofolate(2-)  (intracellular)
   Genes: CFSAN001992_13155 or MetaCyc_GH9O_5077_MONOMER

10. Trimethylsulfonium:tetrahydrofolate N-methyltransferase, EC 2.1.1.19
   H(+) + 5-methyltetrahydrofolate(2-) + dimethyl sulfide <-> trimethylsulfonium + (6S)-5,6,7,8-tetrahydrofolate  (intracellular)

11. 10-Formyltetrahydrofolate:5'-phosphoribosylglycinamide formyltransferase, EC 2.1.2.2
   H(+) + N(2)-formyl-N(1)-(5-phospho-D-ribosyl)glycinamide(2-) + (6S)-5,6,7,8-tetrahydrofolate <-> 10-formyltetrahydrofolate(2-) + N(1)-(5-phospho-D-ribosyl)glycinamide(1-)  (intracellular)
   Genes: CFSAN001992_02020 or CFSAN001992_21070 or CFSAN001992_12880 or MetaCyc_GH9O_442_MONOMER

12. 10-Formyltetrahydrofolate:5'-phosphoribosyl-5-amino-4-imidazolecarboxamide formyltransferase, EC 2.1.2.3
   10-formyltetrahydrofolate(2-) + 5-amino-1-(5-phospho-D-ribosyl)imidazole-4-carboxamide(2-) <-> 5-formamido-1-(5-phospho-D-ribosyl)imidazole-4-carboxamide(2-) + (6S)-5,6,7,8-tetrahydrofolate  (intracellular)
   Genes: CFSAN001992_12880 or CFSAN001992_02020 or CFSAN001992_21070 or MetaCyc_GH9O_5155_MONOMER

13. 5,10-Methylenetetrahydrofolate:glycine hydroxymethyltransferase, EC 2.1.2.1
   (6R)-5,10-methylenetetrahydrofolate + H2O + glycine <-> L-serine + (6S)-5,6,7,8-tetrahydrofolate  (intracellular)
   Genes: CFSAN001992_20765 or CFSAN001992_18290 or MetaCyc_GH9O_373_MONOMER or MetaCyc_GH9O_2587_MONOMER

14. S-aminomethyldihydrolipoylprotein:(6S)-tetrahydrofolate aminomethyltransferase (ammonia-forming), EC 2.1.2.10
   NH4(+) + dihydrolipoylprotein + (6R)-5,10-methylenetetrahydrofolate <-> (6S)-5,6,7,8-tetrahydrofolate + S(8)-aminomethyldihydrolipoylprotein  (intracellular)
   Genes: CFSAN001992_18290 or CFSAN001992_20765

15. 10-Formyltetrahydrofolate amidohydrolase, EC 3.5.1.10
   H2O + 10-formyltetrahydrofolate(2-) <-> H(+) + formate + (6S)-5,6,7,8-tetrahydrofolate  (intracellular)
   Genes: CFSAN001992_02680 or MetaCyc_GH9O_1482_MONOMER

16. Formate:tetrahydrofolate ligase (ADP-forming), EC 3.5.4.9, 6.3.4.3
   ATP + formate + (6S)-5,6,7,8-tetrahydrofolate <-> 10-formyltetrahydrofolate(2-) + ADP + phosphate  (intracellular)
   Genes: CFSAN001992_02020 or CFSAN001992_12880 or CFSAN001992_21070 or MetaCyc_GH9O_3015_MONOMER

17. 5,10-Methenyltetrahydrofolate 5-hydrolase (decyclizing), EC 3.5.4.9, 6.3.4.3
   H2O + (6R)-5,10-methenyltetrahydrofolate <-> H(+) + 10-formyltetrahydrofolate(2-)  (intracellular)
   Genes: CFSAN001992_08575 or MetaCyc_GH9O_3015_MONOMER

18. 10-Formyltetrahydrofolate:L-methionyl-tRNA N-formyltransferase, EC 2.1.2.9
   (6S)-5,6,7,8-tetrahydrofolate + N-formylmethionyl-tRNA(fMet) <-> 10-formyltetrahydrofolate(2-) + Met-tRNA(Met)  (intracellular)
   Genes: CFSAN001992_16540

19. R04326, EC 2.1.2.2
   H2O + N(1)-(5-phospho-D-ribosyl)glycinamide(1-) + (6R)-5,10-methenyltetrahydrofolate <-> 2 H(+) + N(2)-formyl-N(1)-(5-phospho-D-ribosyl)glycinamide(2-) + (6S)-5,6,7,8-tetrahydrofolate  (intracellular)
   Genes: CFSAN001992_02020 or CFSAN001992_21070

20. 5,6,7,8-tetrahydrofolate:NAD+ oxidoreductase, EC 1.5.1.3
   2 H(+) + 2 NADH(2-) + folate <-> (6S)-5,6,7,8-tetrahydrofolate + 2 NAD(+)  (intracellular)
   Genes: CFSAN001992_10590

21. 5,10-methylenetetrahydrofolate:NAD+ oxidoreductase, EC 1.5.1.15, 1.5.1.5
   (6R)-5,10-methylenetetrahydrofolate + NAD(+) <-> NADH(2-) + (6R)-5,10-methenyltetrahydrofolate  (intracellular)
   Genes: CFSAN001992_08575 or MetaCyc_GH9O_3015_MONOMER

22. 5,10-methylenetetrahydrofolate:NADP+ oxidoreductase, EC 1.5.1.5
   (6R)-5,10-methylenetetrahydrofolate + NADP(+) <-> (6R)-5,10-methenyltetrahydrofolate + NADPH  (intracellular)
   Genes: CFSAN001992_08575 or MetaCyc_GH9O_3015_MONOMER

23. 5-Formyltetrahydrofolate cyclo-ligase (ADP-forming), EC 6.3.3.2
   H(+) + ATP + 5-Formyltetrahydrofolate <-> H(+) + (6R)-5,10-methenyltetrahydrofolate + ADP + phosphate  (intracellular)
   Genes: CFSAN001992_18260

24. S-Aminomethyldihydrolipoylprotein:(6S)-tetrahydrofolate aminomethyltransferase (ammonia-forming), EC 2.1.2.10
   H2O + (6R)-5,10-methenyltetrahydrofolate <-> H(+) + 5-Formyltetrahydrofolate  (intracellular)
   Genes: CFSAN001992_18290

25. 5,6,7,8-tetrahydrofolate:NADP+ oxidoreductase, EC 1.5.1.3
   2 H(+) + 2 NADPH + folate <-> 2 NADP(+) + (6S)-5,6,7,8-tetrahydrofolate  (intracellular)
   Genes: CFSAN001992_10590

26. 5-Formiminotetrahydrofolate:L-glutamate N-formiminotransferase, EC 2.1.2.5, 4.3.1.4
   L-glutamate + 5-formimidoyltetrahydrofolate(2-) <-> N-formimidoyl-L-glutamate(1-) + (6S)-5,6,7,8-tetrahydrofolate  (intracellular)
   Genes: CFSAN001992_07485

27. 5,10-Methylenetetrahydrofolate:D-alanine 2-hydroxymethyltransferase, EC 2.1.2.7
   D-alanine zwitterion + (6R)-5,10-methylenetetrahydrofolate + H2O <-> 2-methylserine zwitterion + (6S)-5,6,7,8-tetrahydrofolate  (intracellular)
   Genes: CFSAN001992_18290 or CFSAN001992_20765